One subsystem of EMBL GEMs Actinomyces massiliensis 4401292, a genome-scale metabolic model of Actinomyces massiliensis 4401292: 66 reactions and 35 genes.
The model file names no subsystems; reactions are grouped by the subsystem or pathway that their identifiers have in BiGG, VMH, KEGG or MetaCyc, so a group may be only a fragment of its pathway.

1. D-alanine-D-alanine ligase (reversible), EC 6.3.2.4
   2 D-Alanine + ATP <-> ADP + D-Alanyl-D-alanine + H+ + Phosphate  (cytosol)
   Genes: WP_008732786.1 or WP_017194214.1

2. UDP-N-acetylmuramoyl-L-alanyl-D-glutamyl-meso-2,6-diaminopimeloyl-D-alanyl-D-alanine synthetase, EC 6.3.2.10
   D-Alanyl-D-alanine + ATP + UDP-N-acetylmuramoyl-L-alanyl-D-gamma-glutamyl-meso-2,6-diaminopimelate -> ADP + H+ + Phosphate + UDP-N-acetylmuramoyl-L-alanyl-D-glutamyl-meso-2,6-diaminopimeloyl-D-alanyl-D-alanine  (cytosol)
   Genes: WP_029574190.1

3. Phospho-N-acetylmuramoyl-pentapeptide-transferase (meso-2,6-diaminopimelate), EC 2.7.8.13
   Undecaprenyl phosphate + UDP-N-acetylmuramoyl-L-alanyl-D-glutamyl-meso-2,6-diaminopimeloyl-D-alanyl-D-alanine -> Undecaprenyl-diphospho-N-acetylmuramoyl-L-alanyl-D-glutamyl-meso-2,6-diaminopimeloyl-D-alanyl-D-alanine + UMP  (cytosol)
   Genes: WP_008731551.1

4. UDP-N-acetylglucosamine-N-acetylmuramyl-(pentapeptide)pyrophosphoryl-undecaprenol N-acetylglucosamine transferase, EC 2.4.1.227
   UDP-N-acetyl-D-glucosamine + Undecaprenyl-diphospho-N-acetylmuramoyl-L-alanyl-D-glutamyl-meso-2,6-diaminopimeloyl-D-alanyl-D-alanine -> H+ + Undecaprenyl-diphospho-N-acetylmuramoyl-(N-acetylglucosamine)-L-ala-D-glu-meso-2,6-diaminopimeloyl-D-ala-D-ala + UDP  (cytosol)
   Genes: WP_008731499.1

5. Fatty-acid-CoA ligase (decanoate transport via vectoral Co-A coupling)
   ATP [cytosol] + CoA [cytosol] + Decanoate (n-C10:0) [periplasm] + H+ [periplasm] -> AMP [cytosol] + Decanoyl-CoA (n-C10:0CoA) [cytosol] + H+ [cytosol] + Diphosphate [cytosol]
   Genes: WP_017195022.1

6. Fatty-acid-CoA thioesterase (decanoate), EC 3.1.2.2
   Decanoyl-CoA (n-C10:0CoA) + H2O -> CoA + Decanoate (n-C10:0) + H+  (cytosol)
   Genes: WP_017194884.1

7. Acyl-[acyl-carrier-protein] synthetase  (n-C10:0), EC 6.2.1.20
   Acyl carrier protein + ATP + Decanoate (n-C10:0) -> AMP + Decanoyl-ACP (n-C10:0ACP) + Diphosphate  (cytosol)
   Genes: WP_017194527.1 or WP_017195069.1

8. Fatty-acid-CoA ligase (dodecanoate transport via vectoral Co-A coupling)
   ATP [cytosol] + CoA [cytosol] + Dodecanoate (n-C12:0) [periplasm] + H+ [periplasm] -> AMP [cytosol] + Dodecanoyl-CoA (n-C12:0CoA) [cytosol] + H+ [cytosol] + Diphosphate [cytosol]
   Genes: WP_017195022.1

9. Fatty-acid-CoA thioesterase (dodecanoate), EC 3.1.2.2
   Dodecanoyl-CoA (n-C12:0CoA) + H2O -> CoA + Dodecanoate (n-C12:0) + H+  (cytosol)
   Genes: WP_017194884.1

10. Acyl-[acyl-carrier-protein] synthetase  (n-C12:0), EC 6.2.1.
   Acyl carrier protein + ATP + Dodecanoate (n-C12:0) -> AMP + Dodecanoyl-ACP (n-C12:0ACP) + Diphosphate  (cytosol)
   Genes: WP_017194527.1 or WP_017195069.1

11. 3-oxoacyl-[acyl-carrier-protein] synthase (n-C14:0), EC 2.3.1.86
   Dodecanoyl-ACP (n-C12:0ACP) + H+ + Malonyl-[acyl-carrier protein] -> 3-Oxotetradecanoyl-[acyl-carrier protein] + Acyl carrier protein + CO2  (cytosol)

12. 3-oxoacyl-[acyl-carrier-protein] reductase (n-C14:0), EC 2.3.1.86
   3-Oxotetradecanoyl-[acyl-carrier protein] + H+ + NADPH <-> (R)-3-Hydroxytetradecanoyl-[acyl-carrier protein] + NADP+  (cytosol)
   Genes: WP_008730779.1 or WP_008733033.1 or WP_017193829.1 or WP_017194787.1 or WP_029574262.1

13. Acyl-[acyl-carrier-protein] synthetase (n-C14:0), EC 6.2.1.20
   Acyl carrier protein + ATP + Tetradecanoate (n-C14:0) -> AMP + Myristoyl-ACP (n-C14:0ACP) + Diphosphate  (cytosol)
   Genes: WP_017194527.1 or WP_017195069.1

14. Acyl-[acyl-carrier-protein] synthetase  (n-C14:1), EC 6.2.1.20
   Acyl carrier protein + ATP + Tetradecenoate (n-C14:1) -> AMP + Diphosphate + Cis-tetradec-7-enoyl-[acyl-carrier protein] (n-C14:1)  (cytosol)
   Genes: WP_017194527.1 or WP_017195069.1

15. Acyl-[acyl-carrier-protein] synthetase  (n-C16:0), EC 6.2.1.20
   Acyl carrier protein + ATP + Hexadecanoate (n-C16:0) -> AMP + Palmitoyl-ACP (n-C16:0ACP) + Diphosphate  (cytosol)
   Genes: WP_017194527.1 or WP_017195069.1

16. Acyl-[acyl-carrier-protein] synthetase  (n-C16:1)
   Acyl carrier protein + ATP + Hexadecenoate (n-C16:1) -> AMP + Cis-hexadec-9-enoyl-[acyl-carrier protein] (n-C16:1) + Diphosphate  (cytosol)
   Genes: WP_017194527.1 or WP_017195069.1

17. Acyl-[acyl-carrier-protein] synthetase  (n-C18:1)
   Acyl carrier protein + ATP + Octadecenoate (n-C18:1) -> AMP + Cis-octadec-11-enoyl-[acyl-carrier protein] (n-C18:1) + Diphosphate  (cytosol)
   Genes: WP_017194527.1 or WP_017195069.1

18. Acyl-[acyl-carrier-protein] synthetase  (n-C18:0), EC 6.2.1.20
   Acyl carrier protein + ATP + Octadecanoate (n-C18:0) -> AMP + Octadecanoyl-ACP (n-C18:0ACP) + Diphosphate  (cytosol)
   Genes: WP_017194527.1 or WP_017195069.1

19. Acyl-[acyl-carrier-protein] synthetase  (n-C8:0), EC 6.2.1.
   Acyl carrier protein + ATP + Octanoate (n-C8:0) -> AMP + Octanoyl-ACP (n-C8:0ACP) + Diphosphate  (cytosol)
   Genes: WP_017194527.1 or WP_017195069.1

20. 3-oxoacyl-[acyl-carrier-protein] synthase (n-C10:0), EC 2.3.1.86
   H+ + Malonyl-[acyl-carrier protein] + Octanoyl-ACP (n-C8:0ACP) -> 3-Oxodecanoyl-[acyl-carrier protein] + Acyl carrier protein + CO2  (cytosol)

21. 3-oxoacyl-[acyl-carrier-protein] reductase (n-C10:0), EC 2.3.1.86
   3-Oxodecanoyl-[acyl-carrier protein] + H+ + NADPH <-> (R)-3-Hydroxydecanoyl-[acyl-carrier protein] + NADP+  (cytosol)
   Genes: WP_008730779.1 or WP_008733033.1 or WP_017193829.1 or WP_017194787.1 or WP_029574262.1

22. Fatty-acid-CoA ligase (tetradecanoate transport via vectoral Co-A coupling)
   ATP [cytosol] + CoA [cytosol] + H+ [periplasm] + Tetradecanoate (n-C14:0) [periplasm] -> AMP [cytosol] + H+ [cytosol] + Diphosphate [cytosol] + Tetradecanoyl-CoA (n-C14:0CoA) [cytosol]
   Genes: WP_017195022.1

23. Fatty-acid-CoA thioesterase (tetradecanoate), EC 3.1.2.2
   H2O + Tetradecanoyl-CoA (n-C14:0CoA) -> CoA + H+ + Tetradecanoate (n-C14:0)  (cytosol)
   Genes: WP_017194884.1

24. Fatty-acid-CoA ligase (tetradecenoate transport via vectoral Co-A coupling)
   ATP [cytosol] + CoA [cytosol] + H+ [periplasm] + Tetradecenoate (n-C14:1) [periplasm] -> AMP [cytosol] + H+ [cytosol] + Diphosphate [cytosol] + Tetradecenoyl-CoA (n-C14:1CoA) [cytosol]
   Genes: WP_017195022.1

25. Fatty-acid-CoA thioesterase (tetradecenoate)
   H2O + Tetradecenoyl-CoA (n-C14:1CoA) -> CoA + H+ + Tetradecenoate (n-C14:1)  (cytosol)
   Genes: WP_017194884.1

26. Fatty-acid-CoA ligase (hexadecanoate transport via vectoral Co-A coupling)
   ATP [cytosol] + CoA [cytosol] + H+ [periplasm] + Hexadecanoate (n-C16:0) [periplasm] -> AMP [cytosol] + H+ [cytosol] + Palmitoyl-CoA (n-C16:0CoA) [cytosol] + Diphosphate [cytosol]
   Genes: WP_017195022.1

27. Fatty-acid-CoA thioesterase (hexadecanoate), EC 3.1.2.22
   H2O + Palmitoyl-CoA (n-C16:0CoA) -> CoA + H+ + Hexadecanoate (n-C16:0)  (cytosol)
   Genes: WP_017194884.1

28. Fatty-acid-CoA ligase (hexadecenoate transport via vectoral Co-A coupling)
   ATP [cytosol] + CoA [cytosol] + H+ [periplasm] + Hexadecenoate (n-C16:1) [periplasm] -> AMP [cytosol] + H+ [cytosol] + Hexadecenoyl-CoA (n-C16:1CoA) [cytosol] + Diphosphate [cytosol]
   Genes: WP_017195022.1

29. Fatty-acid-CoA thioesterase (hexadecenoate)
   H2O + Hexadecenoyl-CoA (n-C16:1CoA) -> CoA + H+ + Hexadecenoate (n-C16:1)  (cytosol)
   Genes: WP_017194884.1

30. Fatty-acid-CoA ligase (octadecanoate transport via vectoral Co-A coupling)
   ATP [cytosol] + CoA [cytosol] + H+ [periplasm] + Octadecanoate (n-C18:0) [periplasm] -> AMP [cytosol] + H+ [cytosol] + Diphosphate [cytosol] + Stearoyl-CoA (n-C18:0CoA) [cytosol]
   Genes: WP_017195022.1

31. Fatty-acid-CoA thioesterase (octadecanoate), EC 3.1.2.2
   H2O + Stearoyl-CoA (n-C18:0CoA) -> CoA + H+ + Octadecanoate (n-C18:0)  (cytosol)
   Genes: WP_017194884.1

32. Fatty-acid-CoA ligase (octadecenoate transport via vectoral Co-A coupling)
   ATP [cytosol] + CoA [cytosol] + H+ [periplasm] + Octadecenoate (n-C18:1) [periplasm] -> AMP [cytosol] + H+ [cytosol] + Octadecenoyl-CoA (n-C18:1CoA) [cytosol] + Diphosphate [cytosol]
   Genes: WP_017195022.1

33. Fatty-acid-CoA thioesterase (octadecenoate)
   H2O + Octadecenoyl-CoA (n-C18:1CoA) -> CoA + H+ + Octadecenoate (n-C18:1)  (cytosol)
   Genes: WP_017194884.1

34. Fatty-acid-CoA ligase (hexanoate transport via vectoral Co-A coupling)
   ATP [cytosol] + CoA [cytosol] + H+ [periplasm] + Hexanoate (n-C6:0) [periplasm] -> AMP [cytosol] + H+ [cytosol] + Hexanoyl-CoA (n-C6:0CoA) [cytosol] + Diphosphate [cytosol]
   Genes: WP_017195022.1

35. Fatty-acid-CoA thioesterase (hexanoate)
   H2O + Hexanoyl-CoA (n-C6:0CoA) -> CoA + H+ + Hexanoate (n-C6:0)  (cytosol)
   Genes: WP_017194884.1

36. Fatty-acid-CoA ligase (octanoate transport via vectoral Co-A coupling)
   ATP [cytosol] + CoA [cytosol] + H+ [periplasm] + Octanoate (n-C8:0) [periplasm] -> AMP [cytosol] + H+ [cytosol] + Octanoyl-CoA (n-C8:0CoA) [cytosol] + Diphosphate [cytosol]
   Genes: WP_017195022.1

37. Fatty-acid-CoA thioesterase (octanoate)
   H2O + Octanoyl-CoA (n-C8:0CoA) -> CoA + H+ + Octanoate (n-C8:0)  (cytosol)
   Genes: WP_017194884.1

38. Glucosamine-1-phosphate N-acetyltransferase, EC 2.3.1.157
   Acetyl-CoA + D-Glucosamine 1-phosphate -> N-Acetyl-D-glucosamine 1-phosphate + CoA + H+  (cytosol)
   Genes: WP_017195524.1 or WP_017195713.1

39. UDP-N-acetylglucosamine diphosphorylase, EC 2.7.7.23
   N-Acetyl-D-glucosamine 1-phosphate + H+ + UTP -> Diphosphate + UDP-N-acetyl-D-glucosamine  (cytosol)
   Genes: WP_017195524.1 or WP_017195713.1

40. UDP-N-acetylglucosamine 1-carboxyvinyltransferase, EC 2.5.1.7
   Phosphoenolpyruvate + UDP-N-acetyl-D-glucosamine -> Phosphate + UDP-N-acetyl-3-O-(1-carboxyvinyl)-D-glucosamine  (cytosol)
   Genes: WP_008732707.1

41. UDP-N-acetylenolpyruvoylglucosamine reductase, EC 1.3.1.98
   H+ + NADPH + UDP-N-acetyl-3-O-(1-carboxyvinyl)-D-glucosamine -> NADP+ + UDP-N-acetylmuramate  (cytosol)
   Genes: WP_017194685.1

42. UDP-N-acetylmuramoyl-L-alanine synthetase, EC 6.3.2.8
   L-Alanine + ATP + UDP-N-acetylmuramate -> ADP + H+ + Phosphate + UDP-N-acetylmuramoyl-L-alanine  (cytosol)
   Genes: WP_017195039.1

43. UDP-N-acetylmuramoyl-L-alanyl-D-glutamate synthetase, EC 6.3.2.9
   ATP + D-Glutamate + UDP-N-acetylmuramoyl-L-alanine -> ADP + H+ + Phosphate + UDP-N-acetylmuramoyl-L-alanyl-D-glutamate  (cytosol)
   Genes: WP_017195037.1

44. UDP-N-acetylmuramoyl-L-alanyl-D-glutamyl-meso-2,6-diaminopimelate synthetase, EC 6.3.2.13
   Meso-2,6-Diaminoheptanedioate + ATP + UDP-N-acetylmuramoyl-L-alanyl-D-glutamate -> ADP + H+ + Phosphate + UDP-N-acetylmuramoyl-L-alanyl-D-gamma-glutamyl-meso-2,6-diaminopimelate  (cytosol)
   Genes: WP_008731193.1 or WP_017195035.1

45. Alpha-D-glucose cytidylyltransferase, EC 2.7.7.33
   CTP + D-Glucose 1-phosphate + H+ <-> Diphosphate + CDP-glucose  (cytosol)

46. CDP glucose 4 6 dehydratase, EC 4.2.1.45
   CDP-glucose -> H2O + CDP-4-dehydro-6-deoxy-D-glucose  (cytosol)

47. CDP 4 dehydro 6 deoxyglucose reductase
   H+ + NADH + CDP-4-dehydro-6-deoxy-D-glucose -> H2O + NAD+ + CDP-4-dehydro-3-6-dideoxy-D-glucose  (cytosol)

48. CDP abequose synthase
   H+ + NADH + CDP-4-dehydro-3-6-dideoxy-D-glucose -> NAD+ + CDP-abequose  (cytosol)

49. Glucose-1-phosphate thymidylyltransferase, EC 2.7.7.24
   DTTP + D-Glucose 1-phosphate + H+ -> DTDPglucose + Diphosphate  (cytosol)
   Genes: WP_008732471.1 or WP_017195708.1

50. DTDPglucose 4,6-dehydratase, EC 4.2.1.46
   DTDPglucose -> DTDP-4-dehydro-6-deoxy-D-glucose + H2O  (cytosol)
   Genes: WP_017195709.1 or WP_017195711.1

51. DTDP-4-dehydrorhamnose 3,5-epimerase, EC 5.1.3.13
   DTDP-4-dehydro-6-deoxy-D-glucose -> DTDP-4-dehydro-6-deoxy-L-mannose  (cytosol)

52. DTDP-4-dehydrorhamnose reductase, EC 1.1.1.133
   DTDP-4-dehydro-6-deoxy-L-mannose + H+ + NADPH -> DTDP-L-rhamnose + NADP+  (cytosol)
   Genes: WP_017195712.1

53. UTP-glucose-1-phosphate uridylyltransferase (irreversible), EC 2.7.7.9
   D-Glucose 1-phosphate + H+ + UTP -> Diphosphate + UDPglucose  (cytosol)
   Genes: WP_017195304.1 or WP_017195713.1

54. UDPglucose 6-dehydrogenase, EC 1.1.1.22
   H2O + 2 NAD+ + UDPglucose -> 3 H+ + 2 NADH + UDP-D-glucuronate  (cytosol)
   Genes: WP_017195701.1

55. Glutamine-fructose-6-phosphate transaminase, EC 2.6.1.16
   D-Fructose 6-phosphate + L-Glutamine -> D-Glucosamine 6-phosphate + L-Glutamate  (cytosol)
   Genes: WP_017194750.1

56. Phosphoglucosamine mutase, EC 5.4.2.10
   D-Glucosamine 1-phosphate <-> D-Glucosamine 6-phosphate  (cytosol)

57. Glutamate racemase, EC 5.1.1.3
   D-Glutamate <-> L-Glutamate  (cytosol)
   Genes: WP_017195487.1

58. Mannose-1-phosphate guanylyltransferase (GDP), EC 2.7.7.22
   GDP + H+ + D-Mannose 1-phosphate -> GDP-D-mannose + Phosphate  (cytosol)
   Genes: WP_017194839.1

59. Myo-inositol 1-phosphatase, EC 3.1.3.25
   H2O + 1D-myo-Inositol 1-phosphate -> Myo-Inositol + Phosphate  (cytosol)
   Genes: WP_017194147.1

60. Murein polymerizing transglycosylase
   2 Undecaprenyl-diphospho-N-acetylmuramoyl-(N-acetylglucosamine)-L-ala-D-glu-meso-2,6-diaminopimeloyl-D-ala-D-ala -> 2 H+ + Two linked disacharide pentapeptide murein units (uncrosslinked, middle of chain) + 2 Undecaprenyl diphosphate  (extracellular space)
   Genes: WP_017194239.1

61. Murein crosslinking transpeptidase 1A:(A2pm->D-ala) (periplasm)
   Two linked disacharide pentapeptide murein units (uncrosslinked, middle of chain) -> D-Alanine + Two disacharide linked murein units, pentapeptide crosslinked tetrapeptide (A2pm->D-ala) (middle of chain)  (extracellular space)
   Genes: WP_017194239.1

62. Murein crosslinking transpeptidase 1B:(A2pm->A2pm) (periplasm)
   Two linked disacharide pentapeptide murein units (uncrosslinked, middle of chain) -> D-Alanyl-D-alanine + Two disacharide linked murein units, pentapeptide corsslinked tripeptide (A2pm->A2pm) (middle of chain)  (extracellular space)
   Genes: WP_017194239.1

63. Murein polymerizing transglycosylase 2 (three linked units)
   Two linked disacharide pentapeptide murein units (uncrosslinked, middle of chain) + Undecaprenyl-diphospho-N-acetylmuramoyl-(N-acetylglucosamine)-L-ala-D-glu-meso-2,6-diaminopimeloyl-D-ala-D-ala -> H+ + Three linked disacharide pentapeptide murein units (uncrosslinked, middle of chain) + Undecaprenyl diphosphate  (extracellular space)
   Genes: WP_017194239.1

64. Murein crosslinking transpeptidase 1A:(A2pm->D-ala) (periplasm)
   Three linked disacharide pentapeptide murein units (uncrosslinked, middle of chain) -> 2 D-Alanine + Three disacharide linked murein units (pentapeptide crosslinked tetrapeptide (A2pm->D-ala) tetrapeptide corsslinked tetrapeptide (A2pm->D-ala)) (middle of chain)  (extracellular space)
   Genes: WP_017194239.1

65. O-antigen Acetyl-Transferase
   Acetyl-CoA + Undecaprenyl diphosphate galactose-rhamnose-mannose-abequose -> CoA + Undecaprenyl diphosphate galactose-rhamnose-mannose-abequose-acetyl  (cytosol)

66. Undecaprenyl-diphosphatase
   H2O + Undecaprenyl diphosphate -> H+ + Phosphate + Undecaprenyl phosphate  (cytosol)
   Genes: WP_008732558.1

Genes: WP_008730779.1, WP_008733033.1, WP_017193829.1, WP_017194787.1, WP_029574262.1, WP_017194527.1, WP_017195069.1, WP_008732786.1, WP_017194214.1, WP_017194884.1, WP_017195022.1, WP_017195524.1, WP_017195713.1, WP_008732471.1, WP_017195708.1, WP_017195304.1, WP_017194750.1, WP_017195487.1, WP_017194839.1, WP_017194239.1, WP_017194147.1, WP_008731551.1, WP_017195712.1, WP_017195709.1, WP_017195711.1, WP_008731193.1, WP_017195035.1, WP_008732707.1, WP_008731499.1, WP_017195037.1, WP_017195039.1, WP_017194685.1, WP_008732558.1, WP_017195701.1, WP_029574190.1

Subsystem: Cell Envelope Biosynthesis